Reactions with no subsystem in Limosilactobacillus reuteri (part 2 of 2)
Subsystem of Lactobacillus reuteri strain 105d (Tjmoutinho/Lactobacillus), a genome-scale metabolic model of Limosilactobacillus reuteri. It holds 271 reactions and 205 genes.

136. 12-methyl-3-oxo-tetra-decanoyl-ACP:NADP+ oxidoreductase (rxn05376_c), EC 1.1.1.0
   NADPH + H+ + 12-methyl-3-oxo-tetra-decanoyl-ACP → NADP + 12-methyl-3-hydroxy-tetra-decanoyl-ACP  (cytosol)

137. 12-methyl-3-hydroxy-tetra-decanoyl-ACP hydro-lyase (rxn05377_c), EC 4.2.1.0
   12-methyl-3-hydroxy-tetra-decanoyl-ACP → H2O + 12-methyl-trans-tetra-dec-2-enoyl-ACP  (cytosol)

138. 12-methyl-trans-tetra-dec-2-enoyl-ACP:NAD+ oxidoreductase (A-specific) (rxn05437_c), EC 1.3.1.0
   NADH + H+ + 12-methyl-trans-tetra-dec-2-enoyl-ACP → NAD + 12-methyl-tetra-decanoyl-ACP  (cytosol)
   Genes: 1598_._343_._peg_._1077 or 1598_._343_._peg_._1078

139. 12-methyl-tetra-decanoyl-ACP:malonyl-[acyl-carrier-protein] C-acyltransferase (decarboxylating) (rxn05379_c), EC 2.3.1.0
   Malonyl-acyl-carrierprotein- + 12-methyl-tetra-decanoyl-ACP → CO2 + ACP + 14-methyl-3-oxo-hexa-decanoyl-ACP  (cytosol)
   Genes: 1598_._343_._peg_._1067 or 1598_._343_._peg_._1068

140. 14-methyl-3-oxo-hexa-decanoyl-ACP:NADP+ oxidoreductase (rxn05380_c), EC 1.1.1.0
   NADPH + H+ + 14-methyl-3-oxo-hexa-decanoyl-ACP → NADP + 14-methyl-3-hydroxy-hexa-decanoyl-ACP  (cytosol)

141. 14-methyl-3-hydroxy-hexa-decanoyl-ACP hydro-lyase (rxn05381_c), EC 4.2.1.0
   14-methyl-3-hydroxy-hexa-decanoyl-ACP → H2O + 14-methyl-trans-hexa-dec-2-enoyl-ACP  (cytosol)

142. 14-methyl-trans-hexa-dec-2-enoyl-ACP:NAD+ oxidoreductase (A-specific) (rxn05438_c), EC 1.3.1.0
   NADH + H+ + 14-methyl-trans-hexa-dec-2-enoyl-ACP → NAD + 14-methyl-hexa-decanoyl-ACP  (cytosol)
   Genes: 1598_._343_._peg_._1077 or 1598_._343_._peg_._1078

143. 14-methyl-hexa-decanoyl-ACP:[acyl-carrier-protein] transferase (rxn05452_c), EC 2.3.1.0
   CoA + 2 H+ + 14-methyl-hexa-decanoyl-ACP → fa12coa + ACP  (cytosol)

144. 9-methyl-3-oxo-decanoyl-ACP:NADP+ oxidoreductase (rxn05393_c), EC 1.1.1.0
   NADPH + H+ + 9-methyl-3-oxo-decanoyl-ACP → NADP + 9-methyl-3-hydroxy-decanoyl-ACP  (cytosol)

145. 9-methyl-3-hydroxy-decanoyl-ACP hydro-lyase (rxn05394_c), EC 4.2.1.0
   9-methyl-3-hydroxy-decanoyl-ACP → H2O + 9-methyl-trans-dec-2-enoyl-ACP  (cytosol)

146. 9-methyl-trans-dec-2-enoyl-ACP:NAD+ oxidoreductase (A-specific) (rxn05441_c), EC 1.3.1.0
   NADH + H+ + 9-methyl-trans-dec-2-enoyl-ACP → NAD + 9-methyl-decanoyl-ACP  (cytosol)
   Genes: 1598_._343_._peg_._1077 or 1598_._343_._peg_._1078

147. 9-methyl-decanoyl-ACP:malonyl-[acyl-carrier-protein] C-acyltransferase (decarboxylating) (rxn05396_c), EC 2.3.1.0
   Malonyl-acyl-carrierprotein- + 9-methyl-decanoyl-ACP → CO2 + ACP + 11-methyl-3-oxo-dodecanoyl-ACP  (cytosol)
   Genes: 1598_._343_._peg_._1067 or 1598_._343_._peg_._1068

148. 11-methyl-3-oxo-dodecanoyl-ACP:NADP+ oxidoreductase (rxn05397_c), EC 1.1.1.0
   NADPH + H+ + 11-methyl-3-oxo-dodecanoyl-ACP → NADP + 11-methyl-3-hydroxy-dodecanoyl-ACP  (cytosol)

149. 11-methyl-3-hydroxy-dodecanoyl-ACP hydro-lyase (rxn05398_c), EC 4.2.1.0
   11-methyl-3-hydroxy-dodecanoyl-ACP → H2O + 11-methyl-trans-dodec-2-enoyl-ACP  (cytosol)

150. 11-methyl-trans-dodec-2-enoyl-ACP:NAD+ oxidoreductase (A-specific) (rxn05442_c), EC 1.3.1.0
   NADH + H+ + 11-methyl-trans-dodec-2-enoyl-ACP → NAD + 11-methyl-dodecanoyl-ACP  (cytosol)
   Genes: 1598_._343_._peg_._1077 or 1598_._343_._peg_._1078

151. 11-methyl-dodecanoyl-ACP:malonyl-[acyl-carrier-protein] C-acyltransferase (decarboxylating) (rxn05400_c), EC 2.3.1.0
   Malonyl-acyl-carrierprotein- + 11-methyl-dodecanoyl-ACP → CO2 + ACP + 13-methyl-3-oxo-tetra-decanoyl-ACP  (cytosol)
   Genes: 1598_._343_._peg_._1067 or 1598_._343_._peg_._1068

152. 13-methyl-3-oxo-tetra-decanoyl-ACP:NADP+ oxidoreductase (rxn05401_c), EC 1.1.1.0
   NADPH + H+ + 13-methyl-3-oxo-tetra-decanoyl-ACP → NADP + 13-methyl-3-hydroxy-tetra-decanoyl-ACP  (cytosol)

153. 13-methyl-3-hydroxy-tetra-decanoyl-ACP hydro-lyase (rxn05402_c), EC 4.2.1.0
   13-methyl-3-hydroxy-tetra-decanoyl-ACP → H2O + 13-methyl-trans-tetra-dec-2-enoyl-ACP  (cytosol)

154. 13-methyl-trans-tetra-dec-2-enoyl-ACP:NAD+ oxidoreductase (A-specific) (rxn05443_c), EC 1.3.1.0
   NADH + H+ + 13-methyl-trans-tetra-dec-2-enoyl-ACP → NAD + 13-methyl-tetra-decanoyl-ACP  (cytosol)
   Genes: 1598_._343_._peg_._1077 or 1598_._343_._peg_._1078

155. 13-methyl-tetra-decanoyl-ACP:malonyl-[acyl-carrier-protein] C-acyltransferase (decarboxylating) (rxn05404_c), EC 2.3.1.0
   Malonyl-acyl-carrierprotein- + 13-methyl-tetra-decanoyl-ACP → CO2 + ACP + 15-methyl-3-oxo-hexa-decanoyl-ACP  (cytosol)
   Genes: 1598_._343_._peg_._1067 or 1598_._343_._peg_._1068

156. 15-methyl-3-oxo-hexa-decanoyl-ACP:NADP+ oxidoreductase (rxn05405_c), EC 1.1.1.0
   NADPH + H+ + 15-methyl-3-oxo-hexa-decanoyl-ACP → NADP + 15-methyl-3-hydroxy-hexa-decanoyl-ACP  (cytosol)

157. 15-methyl-3-hydroxy-hexa-decanoyl-ACP hydro-lyase (rxn05406_c), EC 4.2.1.0
   15-methyl-3-hydroxy-hexa-decanoyl-ACP → H2O + 15-methyl-trans-hexa-dec-2-enoyl-ACP  (cytosol)

158. 15-methyl-trans-hexa-dec-2-enoyl-ACP:NAD+ oxidoreductase (A-specific) (rxn05444_c), EC 1.3.1.0
   NADH + H+ + 15-methyl-trans-hexa-dec-2-enoyl-ACP → NAD + 15-methyl-hexa-decanoyl-ACP  (cytosol)
   Genes: 1598_._343_._peg_._1077 or 1598_._343_._peg_._1078

159. 15-methyl-hexa-decanoyl-ACP:[acyl-carrier-protein] transferase (rxn05454_c), EC 2.3.1.0
   CoA + 2 H+ + 15-methyl-hexa-decanoyl-ACP → fa11coa + ACP  (cytosol)

160. 4-methyl-pentanoyl-ACP:malonyl-[acyl-carrier-protein] C-acyltransferase (decarboxylating) (rxn05413_c), EC 2.3.1.0
   Malonyl-acyl-carrierprotein- + 4-methyl-pentanoyl-ACP → CO2 + ACP + 6-methyl-3-oxo-heptanoyl-ACP  (cytosol)
   Genes: 1598_._343_._peg_._1067 or 1598_._343_._peg_._1068

161. 6-methyl-heptanoyl-ACP:malonyl-[acyl-carrier-protein] C-acyltransferase (decarboxylating) (rxn05417_c), EC 2.3.1.0
   Malonyl-acyl-carrierprotein- + 6-methyl-heptanoyl-ACP → CO2 + ACP + 8-methyl-3-oxo-nonanoyl-ACP  (cytosol)
   Genes: 1598_._343_._peg_._1067 or 1598_._343_._peg_._1068

162. 12-methyl-tridecanoyl-ACP:malonyl-[acyl-carrier-protein] C-acyltransferase (decarboxylating) (rxn05429_c), EC 2.3.1.0
   Malonyl-acyl-carrierprotein- + 12-methyl-tridecanoyl-ACP → CO2 + ACP + 14-methyl-3-oxo-pentadecanoyl-ACP  (cytosol)
   Genes: 1598_._343_._peg_._1067 or 1598_._343_._peg_._1068

163. 5-methyl-hexanoyl-ACP:malonyl-[acyl-carrier-protein] C-acyltransferase (decarboxylating) (rxn05388_c), EC 2.3.1.0
   Malonyl-acyl-carrierprotein- + 5-methyl-hexanoyl-ACP → CO2 + ACP + 7-methyl-3-oxo-octanoyl-ACP  (cytosol)
   Genes: 1598_._343_._peg_._1067 or 1598_._343_._peg_._1068

164. 7-methyl-3-oxo-octanoyl-ACP:NADP+ oxidoreductase (rxn05389_c), EC 1.1.1.0
   NADPH + H+ + 7-methyl-3-oxo-octanoyl-ACP → NADP + 7-methyl-3-hydroxy-octanoyl-ACP  (cytosol)

165. 7-methyl-3-hydroxy-octanoyl-ACP hydro-lyase (rxn05390_c), EC 4.2.1.0
   7-methyl-3-hydroxy-octanoyl-ACP → H2O + 7-methyl-trans-oct-2-enoyl-ACP  (cytosol)

166. 7-methyl-trans-oct-2-enoyl-ACP:NAD+ oxidoreductase (A-specific) (rxn05440_c), EC 1.3.1.0
   NADH + H+ + 7-methyl-trans-oct-2-enoyl-ACP → NAD + 7-methyl-octanoyl-ACP  (cytosol)
   Genes: 1598_._343_._peg_._1077 or 1598_._343_._peg_._1078

167. 2-methylpropionyl-ACP:malonyl-[acyl-carrier-protein] C-acyltransferase (decarboxylating) (rxn05409_c), EC 2.3.1.0
   Malonyl-acyl-carrierprotein- + isobutyryl-ACP → CO2 + ACP + 4-methyl-3-oxo-pentanoyl-ACP  (cytosol)
   Genes: 1598_._343_._peg_._1067 or 1598_._343_._peg_._1068

168. 3-Oxooctodecanoyl-ACP:malonyl-[acyl-carrier-protein] C-acyltransferase (decarboxylating) (rxn05460_c), EC 2.3.1.0
   hexadecanoyl-acp + Malonyl-acyl-carrierprotein- → CO2 + ACP + 3-Oxooctodecanoyl-ACP  (cytosol)
   Genes: 1598_._343_._peg_._1067 or 1598_._343_._peg_._1068

169. 8-methyl-nonanoyl-ACP:malonyl-[acyl-carrier-protein] C-acyltransferase (decarboxylating) (rxn05421_c), EC 2.3.1.0
   Malonyl-acyl-carrierprotein- + 8-methyl-nonanoyl-ACP → CO2 + ACP + 10-methyl-3-oxo-undecanoyl-ACP  (cytosol)
   Genes: 1598_._343_._peg_._1067 or 1598_._343_._peg_._1068

170. 5-methyl-3-oxo-hexanoyl-ACP:NADP+ oxidoreductase (rxn05385_c), EC 1.1.1.0
   NADPH + H+ + 5-methyl-3-oxo-hexanoyl-ACP → NADP + 5-methyl-3-hydroxy-hexanoyl-ACP  (cytosol)

171. 5-methyl-3-hydroxy-hexanoyl-ACP hydro-lyase (rxn05386_c), EC 4.2.1.0
   5-methyl-3-hydroxy-hexanoyl-ACP → H2O + 5-methyl-trans-hex-2-enoyl-ACP  (cytosol)

172. 5-methyl-trans-hex-2-enoyl-ACP:NAD+ oxidoreductase (A-specific) (rxn05439_c), EC 1.3.1.0
   NADH + H+ + 5-methyl-trans-hex-2-enoyl-ACP → NAD + 5-methyl-hexanoyl-ACP  (cytosol)
   Genes: 1598_._343_._peg_._1077 or 1598_._343_._peg_._1078

173. 6-methyl-trans-hept-2-enoyl-ACP:NAD+ oxidoreductase (A-specific) (rxn05446_c), EC 1.3.1.0
   NADH + H+ + 6-methyl-trans-hept-2-enoyl-ACP → NAD + 6-methyl-heptanoyl-ACP  (cytosol)
   Genes: 1598_._343_._peg_._1077 or 1598_._343_._peg_._1078

174. guanylate kinase (GMP:dATP) (rxn09562_c)
   H+ + dATP + GMP ⇌ GDP + dADP  (cytosol)
   Genes: 1598_._343_._peg_._2008 or 1598_._343_._peg_._310

175. rxn03282 (rxn03282_c), EC 1.1.1.1
   NAD + 5beta-Cholestane-3alpha,7alpha,26-triol ⇌ NADH + H+ + 3alpha,7alpha-Dihydroxy-5beta-cholestan-26-al  (cytosol)
   Genes: 1598_._343_._peg_._1292 or 1598_._343_._peg_._1923 or 1598_._343_._peg_._579 or 1598_._343_._peg_._69

176. Isomaltose 6-alpha-D-glucanohydrolase (rxn01259_c), EC 3.2.1.10
   H2O + Brachiose → 2 D-Glucose  (cytosol)
   Genes: 1598_._343_._peg_._1123

177. RNA transcription (rxn13784_c)
   → RNA transcription  (cytosol)
   Genes: 1598_._343_._peg_._1194 and 1598_._343_._peg_._1195 and 1598_._343_._peg_._1216 and 1598_._343_._peg_._1696 and 1598_._343_._peg_._2025 and 1598_._343_._peg_._490 and 1598_._343_._peg_._574 and 1598_._343_._peg_._575 and 1598_._343_._peg_._634

178. 3-Phospho-D-erythronate hydro-lyase (rxn02936_c), EC 4.2.1.11
   3-Phospho-D-erythronate ⇌ H2O + Phosphoenol-4-deoxy-3-tetrulosonate  (cytosol)
   Genes: 1598_._343_._peg_._1157 or 1598_._343_._peg_._2155 or 1598_._343_._peg_._758

179. N-Methylhexanamide amidohydrolase (rxn02584_c), EC 3.5.1.39
   H2O + N-Methylhexanamide ⇌ Methanamine + Hexanoate  (cytosol)
   Genes: 1598_._343_._peg_._1531

180. alpha-D-Hexose 1-phosphate 1,6-phosphomutase (rxn02379_c), EC 5.4.2.2
   alpha-D-Hexose 1-phosphate ⇌ alpha-D-Hexose 6-phosphate  (cytosol)
   Genes: 1598_._343_._peg_._1147

181. Acetyl-CoA:maltose O-acetyltransferase (rxn01133_c), EC 2.3.1.79
   Acetyl-CoA + Maltose → CoA + Acetyl-maltose  (cytosol)
   Genes: 1598_._343_._peg_._1392

182. isotetradecanoyl-lipoteichoic acid synthesis (n=24), unlinked, D-alanine substituted (rxn10321_c)
   24 ATP + 24 D-Alanine + Isotetradecanoyllipoteichoic acid (n=24), linked, unsubstituted → 24 PPi + 24 AMP + 48 H+ + Isotetradecanoyllipoteichoic acid (n=24), linked, D-alanine substituted  (cytosol)
   Genes: 1598_._343_._peg_._789

183. aminopeptidase (rxn12643_c), EC 3.4.13.18
   H2O + Ala-Leu → L-Alanine + L-Leucine  (cytosol)
   Genes: (1598_._343_._peg_._1599 or 1598_._343_._peg_._1946) or 1598_._343_._peg_._1996

184. Secondary_alcohol:NAD+ oxidoreductase (rxn05872_c), EC 1.1.1.1
   NAD + Secondary alcohol ⇌ NADH + H+ + Ketone  (cytosol)
   Genes: 1598_._343_._peg_._1292 or 1598_._343_._peg_._1923 or 1598_._343_._peg_._579 or 1598_._343_._peg_._69

185. myristoyl-lipoteichoic acid synthesis (n=24), linked, glucose substituted (rxn10299_c), EC 2.4.1.52
   24 UDP-glucose + Myristoyllipoteichoic acid (n=24), linked, unsubstituted ⇌ 24 UDP + Myristoyllipoteichoic acid (n=24), linked, glucose substituted  (cytosol)
   Genes: 1598_._343_._peg_._1125 or 1598_._343_._peg_._1126

186. Protein biosynthesis (rxn13782_c)
   → Protein biosynthesis  (cytosol)
   Genes: (1598_._343_._peg_._1709 or 1598_._343_._peg_._2043) and (1598_._343_._peg_._2 or 1598_._343_._peg_._2175) and 1598_._343_._peg_._1000 and 1598_._343_._peg_._1003 and 1598_._343_._peg_._1062 and 1598_._343_._peg_._120 and 1598_._343_._peg_._1204 and 1598_._343_._peg_._1206 and 1598_._343_._peg_._1208 and 1598_._343_._peg_._1215 and 1598_._343_._peg_._1279 and 1598_._343_._peg_._1284 and 1598_._343_._peg_._145 and 1598_._343_._peg_._1542 and 1598_._343_._peg_._161 and 1598_._343_._peg_._1679 and 1598_._343_._peg_._1680 and 1598_._343_._peg_._1681 and 1598_._343_._peg_._1689 and 1598_._343_._peg_._1690 and 1598_._343_._peg_._1695 and 1598_._343_._peg_._1697 and 1598_._343_._peg_._1698 and 1598_._343_._peg_._1699 and 1598_._343_._peg_._1703 and 1598_._343_._peg_._1704 and 1598_._343_._peg_._1705 and 1598_._343_._peg_._1706 and 1598_._343_._peg_._1707 and 1598_._343_._peg_._1708 and 1598_._343_._peg_._1710 and 1598_._343_._peg_._1711 and 1598_._343_._peg_._1712 and 1598_._343_._peg_._1713 and 1598_._343_._peg_._1714 and 1598_._343_._peg_._1715 and 1598_._343_._peg_._1716 and 1598_._343_._peg_._1717 and 1598_._343_._peg_._1718 and 1598_._343_._peg_._1719 and 1598_._343_._peg_._1720 and 1598_._343_._peg_._1721 and 1598_._343_._peg_._1722 and 1598_._343_._peg_._1723 and 1598_._343_._peg_._1731 and 1598_._343_._peg_._1758 and 1598_._343_._peg_._1817 and 1598_._343_._peg_._1842 and 1598_._343_._peg_._1843 and 1598_._343_._peg_._1889 and 1598_._343_._peg_._1992 and 1598_._343_._peg_._1994 and 1598_._343_._peg_._2012 and 1598_._343_._peg_._2019 and 1598_._343_._peg_._2030 and 1598_._343_._peg_._2035 and 1598_._343_._peg_._2166 and 1598_._343_._peg_._2182 and 1598_._343_._peg_._2183 and 1598_._343_._peg_._2194 and 1598_._343_._peg_._5 and 1598_._343_._peg_._570 and 1598_._343_._peg_._571 and 1598_._343_._peg_._616 and 1598_._343_._peg_._619 and 1598_._343_._peg_._631 and 1598_._343_._peg_._632 and 1598_._343_._peg_._767 and 1598_._343_._peg_._772 and 1598_._343_._peg_._806 and 1598_._343_._peg_._826 and 1598_._343_._peg_._833 and 1598_._343_._peg_._979 and 1598_._343_._peg_._980 and 1598_._343_._peg_._996

187. isohexadecanoyl-Diacylglycerol kinase (rxn10258_c), EC 2.7.1.107
   ATP + 1,2-Diisohexadecanoyl-sn-glycerol ⇌ ADP + 1,2-diisohexadecanoyl-sn-glycerol 3-phosphate  (cytosol)
   Genes: 1598_._343_._peg_._628

188. isohexadecanoyl-phosphatidate cytidylyltransferase (rxn10225_c), EC 2.7.7.41
   CTP + 1,2-diisohexadecanoyl-sn-glycerol 3-phosphate ⇌ PPi + H+ + CDP-1,2-diisohexadecanoylglycerol  (cytosol)
   Genes: 1598_._343_._peg_._485

189. palmitoyl-lipoteichoic acid synthesis (n=24), unlinked, D-alanine substituted (rxn10316_c)
   24 ATP + 24 D-Alanine + Palmitoyllipoteichoic acid (n=24), linked, unsubstituted → 24 PPi + 24 AMP + 48 H+ + Palmitoyllipoteichoic acid (n=24), linked, D-alanine substituted  (cytosol)
   Genes: 1598_._343_._peg_._789

190. isohexadecanoyl-lipoteichoic acid synthesis (n=24), unlinked, D-alanine substituted (rxn10324_c)
   24 ATP + 24 D-Alanine + Isohexadecanoyllipoteichoic acid (n=24), linked, unsubstituted → 24 PPi + 24 AMP + 48 H+ + Isohexadecanoyllipoteichoic acid (n=24), linked, D-alanine substituted  (cytosol)
   Genes: 1598_._343_._peg_._789

191. Maltodextrin glucosidase (dextrin) (rxn09989_c)
   5 H2O + Dextrin → 6 D-Glucose  (cytosol)
   Genes: 1598_._343_._peg_._1123

192. anteisopentadecanoyl-lipoteichoic acid synthesis (n=24), linked, glucose substituted (rxn10305_c), EC 2.4.1.52
   24 UDP-glucose + Anteisopentadecanoyllipoteichoic acid (n=24), linked, unsubstituted ⇌ 24 UDP + Anteisopentadecanoyllipoteichoic acid (n=24), linked, glucose substituted  (cytosol)
   Genes: 1598_._343_._peg_._1125 or 1598_._343_._peg_._1126

193. UDPglucosamine 4-epimerase (rxn02737_c), EC 5.1.3.16
   UDP-glucosamine ⇌ UDP-galactosamine  (cytosol)
   Genes: 1598_._343_._peg_._1310

194. O-Acylcarnitine acylhydrolase (rxn06062_c), EC 3.1.1.28
   H2O + O-Acylcarnitine ⇌ Carboxylic acid + H+ + Carnitine  (cytosol)
   Genes: 1598_._343_._peg_._1910

195. rxn07056 (rxn07056_c), EC 3.5.1.1, 3.5.1.12, 3.5.1.19
   H2O + Amide ⇌ NH3 + Carboxylic acid  (cytosol)
   Genes: 1598_._343_._peg_._621

196. ATP:erythritol 4-phosphotransferase (rxn01754_c), EC 2.7.1.27
   ATP + Phycite ⇌ ADP + D-Erythritol 4-phosphate  (cytosol)
   Genes: 1598_._343_._peg_._985

197. rxn04132 (rxn04132_c)
   H2O + 5-Hydroxyisourate → CO2 + H+ + (R)-Allantoin  (cytosol)

198. ATP:viomycin O-phosphotransferase (rxn02576_c), EC 2.7.1.103
   ATP + Viomycin ⇌ ADP + H+ + O-Phosphoviomycin  (cytosol)
   Genes: 1598_._343_._peg_._628

199. anteisopentadecanoyl-Diacylglycerol kinase (rxn10257_c), EC 2.7.1.107
   ATP + 1,2-Dianteisopentadecanoyl-sn-glycerol ⇌ ADP + 1,2-dianteisopentadecanoyl-sn-glycerol 3-phosphate  (cytosol)
   Genes: 1598_._343_._peg_._628

200. anteisopentadecanoyl-phosphatidate cytidylyltransferase (rxn10224_c), EC 2.7.7.41
   CTP + 1,2-dianteisopentadecanoyl-sn-glycerol 3-phosphate ⇌ PPi + H+ + CDP-1,2-dianteisopentadecanoylglycerol  (cytosol)
   Genes: 1598_._343_._peg_._485

201. anteisopentadecanoyl-lipoteichoic acid synthesis (n=24), unlinked, D-alanine substituted (rxn10323_c)
   24 ATP + 24 D-Alanine + Anteisopentadecanoyllipoteichoic acid (n=24), linked, unsubstituted → 24 PPi + 24 AMP + 47 H+ + Anteisopentadecanoyllipoteichoic acid (n=24), linked, D-alanine substituted  (cytosol)
   Genes: 1598_._343_._peg_._789

202. Se-Adenosylselenohomocysteine hydrolase (rxn03378_c), EC 3.3.1.1
   H2O + Se-Adenosylselenohomocysteine ⇌ Adenosine + Selenohomocysteine  (cytosol)
   Genes: 1598_._343_._peg_._766

203. L-Serine hydro-lyase (adding homocysteine) (rxn03380_c), EC 4.2.1.22
   L-Serine + Selenohomocysteine ⇌ H2O + Selenocystathionine  (cytosol)
   Genes: 1598_._343_._peg_._97

204. ATP:protein-L-histidine N(pi)-phosphotransferase (rxn06197_c), EC 2.7.13.1
   ATP + Protein histidine ⇌ ADP + H+ + Protein N-pros-phosphohistidine  (cytosol)
   Genes: 1598_._343_._peg_._1569

205. isotetradecanoyl-lipoteichoic acid synthesis (n=24), linked, glucose substituted (rxn10303_c), EC 2.4.1.52
   24 UDP-glucose + Isotetradecanoyllipoteichoic acid (n=24), linked, unsubstituted ⇌ 24 UDP + Isotetradecanoyllipoteichoic acid (n=24), linked, glucose substituted  (cytosol)
   Genes: 1598_._343_._peg_._1125 or 1598_._343_._peg_._1126

206. rxn06750 (rxn06750_c), EC 2.4.99.8
   CMP-N-acetylneuraminate + GM2 ⇌ CMP + H+ + GD2  (cytosol)
   Genes: 1598_._343_._peg_._2003

207. 4-methyl-trans-pent-2-enoyl-ACP:NAD+ oxidoreductase (A-specific) (rxn05445_c), EC 1.3.1.0
   NADH + H+ + 4-methyl-trans-pent-2-enoyl-ACP → NAD + 4-methyl-pentanoyl-ACP  (cytosol)
   Genes: 1598_._343_._peg_._1077 or 1598_._343_._peg_._1078

208. 12-methyl-trans-tridec-2-enoyl-ACP:NAD+ oxidoreductase (A-specific) (rxn05449_c), EC 1.3.1.0
   NADH + H+ + 12-methyl-trans-tridec-2-enoyl-ACP → NAD + 12-methyl-tridecanoyl-ACP  (cytosol)
   Genes: 1598_._343_._peg_._1077 or 1598_._343_._peg_._1078

209. [Protein]-L-serine epimerase (rxn06870_c), EC 5.1.1.16
   Protein serine ⇌ [Protein]-D-serine  (cytosol)
   Genes: 1598_._343_._peg_._1550

210. CMP-N-acetylneuraminate:alpha-N-acetylneuraminyl-2,3-beta-D-galactoside alpha-2,8-N-acetylneuraminyltransferase (rxn06728_c), EC 2.4.99.8
   CMP-N-acetylneuraminate + alpha-N-Acetylneuraminyl-2,3-beta-D-galactosyl-R ⇌ CMP + H+ + alpha-N-Acetylneuraminyl-2,8-alpha-N-acetylneuraminyl-2,3-beta-D- galactosyl-R  (cytosol)
   Genes: 1598_._343_._peg_._2003

211. isohexadecanoyl-lipoteichoic acid synthesis (n=24), linked, glucose substituted (rxn10306_c), EC 2.4.1.52
   24 UDP-glucose + Isohexadecanoyllipoteichoic acid (n=24), linked, unsubstituted ⇌ 24 UDP + Isohexadecanoyllipoteichoic acid (n=24), linked, glucose substituted  (cytosol)
   Genes: 1598_._343_._peg_._1125 or 1598_._343_._peg_._1126

212. Lysolecithin 2,3-acylmutase (rxn02391_c), EC 5.4.1.1
   3-Lysolecithin ⇌ 2-Lysolecithin  (cytosol)
   Genes: 1598_._343_._peg_._1353 or 1598_._343_._peg_._1468 or 1598_._343_._peg_._1812

213. 3-Hydroxy-2-methylpropanoate:NAD+ oxidoreductase (rxn01480_c), EC 1.1.1.31
   NAD + 3-Hydroxyisobutyrate ⇌ NADH + H+ + 3-Oxo-2-methylpropanoate  (cytosol)
   Genes: 1598_._343_._peg_._1055

214. Dihydrolipoamide:NAD+ oxidoreductase (rxn01241_c), EC 1.8.1.4
   NAD + Dihydrolipoamide ⇌ NADH + H+ + Lipoamide  (cytosol)
   Genes: 1598_._343_._peg_._1856 or 1598_._343_._peg_._868

215. diacylglycerol kinase (n-C12:0) (rxn08294_c), EC 2.7.1.107
   ATP + 1,2-Diacyl-sn-glycerol didodecanoyl ⇌ ADP + 1,2-didodecanoyl-sn-glycerol 3-phosphate  (cytosol)
   Genes: 1598_._343_._peg_._628

216. CDP-diacylglycerol synthetase (n-C12:0) (rxn08306_c), EC 2.7.7.41
   CTP + 1,2-didodecanoyl-sn-glycerol 3-phosphate ⇌ PPi + H+ + CDP-1,2-didodecanoylglycerol  (cytosol)
   Genes: 1598_._343_._peg_._485

217. glucosyltransferase III (LPS core synthesis) (rxn08620_c)
   UDP-glucose + glucosyl-galactosyl-glucosyl-inner core oligosaccharide lipid A ⇌ UDP + glucosyl-glucosyl-galactosyl-glucosyl-inner core oligosaccharide lipid A  (cytosol)
   Genes: 1598_._343_._peg_._2081

218. 8-methyl-trans-non-2-enoyl-ACP:NAD+ oxidoreductase (A-specific) (rxn05447_c), EC 1.3.1.0
   NADH + H+ + 8-methyl-trans-non-2-enoyl-ACP → NAD + 8-methyl-nonanoyl-ACP  (cytosol)
   Genes: 1598_._343_._peg_._1077 or 1598_._343_._peg_._1078

219. Undecaprenyl-diphospho-N-acetylmuramoyl-(N-acetylglucosamine)- (rxn03409_c), EC 6.3.1.2
   ATP + NH3 + Undecaprenyl-diphospho-N-acetylmuramoyl--N-acetylglucosamine-L-ala-D-glu-meso-2-6-diaminopimeloyl-D-ala-D-ala → ADP + Phosphate + H+ + Undecaprenyl-diphospho-N-acetylmuramoyl-(N-acetylglucosamine)-L-alanyl-D-glutaminyl-meso-2,6-diaminopimeloyl-D-alanyl-D-alanine  (cytosol)
   Genes: 1598_._343_._peg_._2167

220. adenylate kinase (Inorganic triphosphate) (rxn10052_c)
   AMP + Triphosphate ⇌ ADP + PPi  (cytosol)
   Genes: 1598_._343_._peg_._1701

221. rxn04133 (rxn04133_c)
   H2O + 5-Hydroxyisourate → CO2 + H+ + Allantoin  (cytosol)

222. Acetamide amidohydrolase (rxn00231_c), EC 3.5.1.4
   H2O + Acetamide → NH3 + Acetate  (cytosol)
   Genes: 1598_._343_._peg_._1317

223. hydrogen peroxide reductase (thioredoxin) (rxn09296_c), EC 1.11.1.-
   H2O2 + trdrd → 2 H2O + trdox  (cytosol)
   Genes: Thioredoxin or Thioredoxin

224. trans-Octodec-2-enoyl-ACP:NAD+ oxidoreductase (A-specific) (rxn05464_c), EC 1.3.1.0
   NADH + H+ + trans-Octodec-2-enoyl-ACP → NAD + Octodecanoyl-ACP  (cytosol)
   Genes: 1598_._343_._peg_._1077 or 1598_._343_._peg_._1078

225. isotetradecanoyl-Diacylglycerol kinase (rxn10255_c), EC 2.7.1.107
   ATP + 1,2-Diisotetradecanoyl-sn-glycerol ⇌ ADP + 1,2-diisotetradecanoyl-sn-glycerol 3-phosphate  (cytosol)
   Genes: 1598_._343_._peg_._628

226. isotetradecanoyl-phosphatidate cytidylyltransferase (rxn10222_c), EC 2.7.7.41
   CTP + 1,2-diisotetradecanoyl-sn-glycerol 3-phosphate ⇌ PPi + H+ + CDP-1,2-diisotetradecanoylglycerol  (cytosol)
   Genes: 1598_._343_._peg_._485

227. rxn06759 (rxn06759_c), EC 2.4.99.8
   CMP-N-acetylneuraminate + GM1 ⇌ CMP + H+ + GD1b  (cytosol)
   Genes: 1598_._343_._peg_._2003

228. diacylglycerol kinase (n-C14:0) (rxn08295_c), EC 2.7.1.107
   ATP + 1,2-Diacyl-sn-glycerol ditetradecanoyl ⇌ ADP + 1,2-ditetradecanoyl-sn-glycerol 3-phosphate  (cytosol)
   Genes: 1598_._343_._peg_._628

229. CDP-diacylglycerol synthetase (n-C14:0) (rxn08307_c), EC 2.7.7.41
   CTP + 1,2-ditetradecanoyl-sn-glycerol 3-phosphate ⇌ PPi + H+ + CDP-1,2-ditetradecanoylglycerol  (cytosol)
   Genes: 1598_._343_._peg_._485

230. 2-dehydropantoate formaldehyde-lyase (3-methyl-2-oxobutanoate-forming) (rxn00905_c), EC 2.1.2.11, 4.1.2.12
   2-Dehydropantoate ⇌ Formaldehyde + 3-Methyl-2-oxobutanoate  (cytosol)
   Genes: 1598_._343_._peg_._1008

231. formaldehyde:NAD+ oxidoreductase (mycothiol-formylating) (rxn03618_c), EC 1.2.1.-, 1.2.1.66
   NAD + Formaldehyde + Mycothiol ⇌ NADH + H+ + S-Formylmycothiol  (cytosol)
   Genes: 1598_._343_._peg_._1869

232. diacylglycerol kinase (n-C16:1) (rxn08298_c), EC 2.7.1.107
   ATP + 1,2-Diacyl-sn-glycerol dihexadec-9-enoyl ⇌ ADP + 1,2-dihexadec-9-enoyl-sn-glycerol 3-phosphate  (cytosol)
   Genes: 1598_._343_._peg_._628

233. CDP-diacylglycerol synthetase (n-C16:1) (rxn08310_c), EC 2.7.7.41
   CTP + 1,2-dihexadec-9-enoyl-sn-glycerol 3-phosphate ⇌ PPi + H+ + CDP-1,2-dihexadec-9-enoylglycerol  (cytosol)
   Genes: 1598_._343_._peg_._485

234. Lysophospholipase L1 (2-acylglycerophosphoglycerol, n-C18:0) (periplasm) (rxn08815_c), EC 3.1.1.5
   H+ + ocdca + Glycerophosphoglycerol → H2O + 1-Acyl-sn-glycero-3-phosphoglycerol octadecanoyl  (cytosol)

235. Phospholipase A2 (phosphatidylglycerol, n-C18:0) (periplasm) (rxn09163_c), EC 3.1.1.4
   H+ + ocdca + 1-Acyl-sn-glycero-3-phosphoglycerol octadecanoyl → H2O + Phosphatidylglycerol dioctadecanoyl  (cytosol)

236. stearoyl-cardiolipin synthase (rxn10336_c)
   2 Phosphatidylglycerol dioctadecanoyl → Glycerol + Stearoylcardiolipin (B. subtilis)  (cytosol)

237. stearoyl-UDP-glucosyltransferase (monoglucosyl) (rxn10282_c)
   UDP-glucose + 1,2-Diacyl-sn-glycerol dioctadecanoyl → UDP + Monoglucosyl-1,2 distearoylglycerol  (cytosol)

238. stearoyl-UDP-glucosyltransferase (diglucosyl) (rxn10273_c)
   UDP-glucose + Monoglucosyl-1,2 distearoylglycerol → UDP + Diglucosyl-1,2 distearoylglycerol  (cytosol)

239. stearoyl-lipoteichoic acid synthesis (n=24), linked, unsubstituted (rxn10291_c), EC 2.7.8.12
   24 CDPglycerol + Diglucosyl-1,2 distearoylglycerol → 24 CMP + 24 H+ + Stearoyllipoteichoic acid (n=24), linked, unsubstituted  (cytosol)

240. stearoyl-lipoteichoic acid synthesis (n=24), linked, glucose substituted (rxn10300_c), EC 2.4.1.52
   24 UDP-glucose + Stearoyllipoteichoic acid (n=24), linked, unsubstituted ⇌ 24 UDP + Stearoyllipoteichoic acid (n=24), linked, glucose substituted  (cytosol)
   Genes: 1598_._343_._peg_._1125 or 1598_._343_._peg_._1126

241. stearoyl-lipoteichoic acid synthesis (n=24), unlinked, D-alanine substituted (rxn10318_c)
   24 ATP + 24 D-Alanine + Stearoyllipoteichoic acid (n=24), linked, unsubstituted → 24 PPi + 24 AMP + 48 H+ + Stearoyllipoteichoic acid (n=24), linked, D-alanine substituted  (cytosol)
   Genes: 1598_._343_._peg_._789

242. stearoyl-lipoteichoic acid synthesis (n=24), linked, N-acetylglucosamine substituted (rxn10309_c), EC 2.7.8.-
   24 UDP-N-acetylglucosamine + Stearoyllipoteichoic acid (n=24), linked, unsubstituted → 24 UDP + Stearoyllipoteichoic acid (n=24), linked, N-acetyl-D-glucosamine  (cytosol)

243. anteisoheptadecanoyl-UDP-glucosyltransferase (monoglucosyl) (rxn10284_c)
   UDP-glucose + 1,2-Dianteisoheptadecanoyl-sn-glycerol → UDP + Monoglucosyl-1,2 dianteisoheptadecanoylglycerol  (cytosol)

244. anteisoheptadecanoyl-UDP-glucosyltransferase (diglucosyl) (rxn10275_c)
   UDP-glucose + Monoglucosyl-1,2 dianteisoheptadecanoylglycerol → UDP + Diglucosyl-1,2 dianteisoheptadecanoylglycerol  (cytosol)

245. anteisoheptadecanoyl-lipoteichoic acid synthesis (n=24), linked, unsubstituted (rxn10293_c), EC 2.7.8.12
   24 CDPglycerol + Diglucosyl-1,2 dianteisoheptadecanoylglycerol → 24 CMP + 24 H+ + Anteisoheptadecanoyllipoteichoic acid (n=24), linked, unsubstituted  (cytosol)

246. anteisoheptadecanoyl-lipoteichoic acid synthesis (n=24), linked, glucose substituted (rxn10302_c), EC 2.4.1.52
   24 UDP-glucose + Anteisoheptadecanoyllipoteichoic acid (n=24), linked, unsubstituted ⇌ 24 UDP + Anteisoheptadecanoyllipoteichoic acid (n=24), linked, glucose substituted  (cytosol)
   Genes: 1598_._343_._peg_._1125 or 1598_._343_._peg_._1126

247. anteisoheptadecanoyl-lipoteichoic acid synthesis (n=24), unlinked, D-alanine substituted (rxn10320_c)
   24 ATP + 24 D-Alanine + Anteisoheptadecanoyllipoteichoic acid (n=24), linked, unsubstituted → 24 PPi + 24 AMP + 48 H+ + Anteisoheptadecanoyllipoteichoic acid (n=24), linked, D-alanine substituted  (cytosol)
   Genes: 1598_._343_._peg_._789

248. anteisoheptadecanoyl-lipoteichoic acid synthesis (n=24), linked, N-acetylglucosamine substituted (rxn10311_c), EC 2.7.8.-
   24 UDP-N-acetylglucosamine + Anteisoheptadecanoyllipoteichoic acid (n=24), linked, unsubstituted → 24 UDP + Anteisoheptadecanoyllipoteichoic acid (n=24), linked, N-acetyl-D-glucosamine  (cytosol)

249. acyl-CoA dehydrogenase (isovaleryl-CoA) (rxn13659_c), EC 1.3.99.10
   NADH + H+ + Dimethylacryloyl-CoA → NAD + Isovaleryl-CoA  (cytosol)

250. (S)-2-methylbutanoyl-CoA:oxygen 2,3-oxidoreductase (rxn02268_c), EC 1.3.99.2
   2 H2O + 2 Tiglyl-CoA → O2 + 2 2-Methylbutyryl-CoA  (cytosol)

251. S-adenosylmethione:2-demethylmenaquinone methyltransferase (rxn10094_c)
   S-Adenosyl-L-methionine + 2-Demethylmenaquinone 8 → S-Adenosyl-homocysteine + H+ + Menaquinone 8  (cytosol)

252. NADH dehydrogenase (menaquinone-8 & 0 protons) (rxn08971_c), EC 1.6.5.3
   NADH + H+ + Menaquinone 8 → NAD + Menaquinol 8  (cytosol)
   Genes: 1598_._343_._peg_._1518

253. L-Lactate dehydrogenase (menaquinone) (rxn08793_c), EC 1.1.2.3
   L-Lactate + Menaquinone 8 → Pyruvate + Menaquinol 8  (cytosol)
   Genes: 1598_._343_._peg_._122 or 1598_._343_._peg_._1608 or 1598_._343_._peg_._2110 or 1598_._343_._peg_._505 or 1598_._343_._peg_._847

254. isoheptadecanoyl-UDP-glucosyltransferase (monoglucosyl) (rxn10283_c)
   UDP-glucose + 1,2-Diisoheptadecanoyl-sn-glycerol → UDP + Monoglucosyl-1,2 diisoheptadecanoylglycerol  (cytosol)

255. isoheptadecanoyl-UDP-glucosyltransferase (diglucosyl) (rxn10274_c)
   UDP-glucose + Monoglucosyl-1,2 diisoheptadecanoylglycerol → UDP + Diglucosyl-1,2 diisoheptadecanoylglycerol  (cytosol)

256. isoheptadecanoyl-lipoteichoic acid synthesis (n=24), linked, unsubstituted (rxn10292_c), EC 2.7.8.12
   24 CDPglycerol + Diglucosyl-1,2 diisoheptadecanoylglycerol → 24 CMP + 24 H+ + Isoheptadecanoyllipoteichoic acid (n=24), linked, unsubstituted  (cytosol)

257. isoheptadecanoyl-lipoteichoic acid synthesis (n=24), linked, glucose substituted (rxn10301_c), EC 2.4.1.52
   24 UDP-glucose + Isoheptadecanoyllipoteichoic acid (n=24), linked, unsubstituted ⇌ 24 UDP + Isoheptadecanoyllipoteichoic acid (n=24), linked, glucose substituted  (cytosol)
   Genes: 1598_._343_._peg_._1125 or 1598_._343_._peg_._1126

258. isoheptadecanoyl-lipoteichoic acid synthesis (n=24), unlinked, D-alanine substituted (rxn10319_c)
   24 ATP + 24 D-Alanine + Isoheptadecanoyllipoteichoic acid (n=24), linked, unsubstituted → 24 PPi + 24 AMP + 48 H+ + Isoheptadecanoyllipoteichoic acid (n=24), linked, D-alanine substituted  (cytosol)
   Genes: 1598_._343_._peg_._789

259. isoheptadecanoyl-lipoteichoic acid synthesis (n=24), linked, N-acetylglucosamine substituted (rxn10310_c), EC 2.7.8.-
   24 UDP-N-acetylglucosamine + Isoheptadecanoyllipoteichoic acid (n=24), linked, unsubstituted → 24 UDP + Isoheptadecanoyllipoteichoic acid (n=24), linked, N-acetyl-D-glucosamine  (cytosol)

260. 2-octaprenyl-6-methoxyphenol hydroxylase (rxn12224_c)
   O2 + 2-Octaprenyl-6-methoxyphenol → H2O + 2-Octaprenyl-6-methoxy-1,4-benzoquinone  (cytosol)

261. 2-octaprenylphenol hydroxylase (rxn12225_c)
   O2 + 2 2-Octaprenylphenol → 2 2-Octaprenyl-6-hydroxyphenol  (cytosol)

262. trans-hexaprenyltranstransferase (rxn03891_c), EC 2.5.1.-, 2.5.1.30
   Isopentenyldiphosphate + all-trans-Hexaprenyl diphosphate → PPi + H+ + all-trans-Heptaprenyl diphosphate  (cytosol)

263. rxn12008 (rxn12008_c), EC 2.5.1.-
   Isopentenyldiphosphate + all-trans-Heptaprenyl diphosphate → PPi + H+ + Farnesylfarnesylgeraniol  (cytosol)

264. CDP-glycerol:poly(glycerophosphate) glycerophosphotransferase (rxn10192_c), EC 2.7.8.12
   45 CDPglycerol + N-Acetyl-beta-D-mannosaminyl-1,4-N-acetyl-D- glucosaminyldiphosphoundecaprenol → 45 CMP + 45 H+ + Prenol-45n teichoic acid  (cytosol)

265. Poly(glycerol-phosphate) alpha-glucosyltransferase (rxn10193_c), EC 2.4.1.52
   45 UDP-glucose + Prenol-45n teichoic acid ⇌ 45 UDP + Prenol-45n teichoic acid-glucose substituted  (cytosol)
   Genes: 1598_._343_._peg_._1125 or 1598_._343_._peg_._1126

266. D-alanine-poly(phosphoribitol) ligase (rxn10191_c), EC 6.1.1.13
   45 ATP + 45 D-Alanine + Prenol-45n teichoic acid → 45 PPi + 45 AMP + 90 H+ + Prenol-45n teichoic acid-alanine substituted  (cytosol)
   Genes: 1598_._343_._peg_._786 and 1598_._343_._peg_._787 and 1598_._343_._peg_._789

267. Lysophospholipase L2 (2-acylglycerophosphoethanolamine, n-C18:0) (rxn08843_c), EC 3.1.1.5
   H+ + Glycerophosphoethanolamine + ocdca → H2O + 2-Acyl-sn-glycero-3-phosphoethanolamine (n-C18:0)  (cytosol)

268. Phospholipase A1 (phosphatidylethanolamine, n-C18:0) (periplasm) (rxn09135_c), EC 3.1.1.32
   H+ + ocdca + 2-Acyl-sn-glycero-3-phosphoethanolamine (n-C18:0) → H2O + phosphatidylethanolamine dioctadecanoyl  (cytosol)

269. TECA4S (rxn10197_c)
   H2O + 30 UDP-glucose + 30 UDP-N-acetyl-D-galactosamine → 30 UDP + 30 H+ + 30 UMP + tcam  (cytosol)

270. biotin-carboxyl-carrier-protein:carbon-dioxide ligase (ADP-forming) (rxn06672_c), EC 6.3.4.14
   ATP + H2CO3 + Holo-[carboxylase] ⇌ ADP + Phosphate + H+ + Carboxybiotin-carboxyl-carrier protein  (cytosol)
   Genes: (1598_._343_._peg_._1072 or 1598_._343_._peg_._1073 or 1598_._343_._peg_._1074) and 1598_._343_._peg_._625

271. Acetyl-CoA:carbon-dioxide ligase (ADP-forming) (rxn06673_c), EC 6.4.1.2
   Acetyl-CoA + Carboxybiotin-carboxyl-carrier protein → Malonyl-CoA + Holo-[carboxylase]  (cytosol)
   Genes: 1598_._343_._peg_._1075 and 1598_._343_._peg_._1076